One subsystem of AGORA2 Bacillus thuringiensis BMB171, a genome-scale metabolic model of Bacillus thuringiensis BMB171, version 2.01: 15 reactions and 18 genes.

1. 4-amino-5-hydroxymethyl-2-methylpyrimidine synthetase
   5-amino-1-(5-phospho-D-ribosyl)imidazole + H2O => 4-Amino-5-hydroxymethyl-2-methylpyrimidine + glycolaldehyde + 0.5 O2 + phosphate  (cytosol)
   Genes: BMB171_RS26070

2. hydroxymethylpyrimidine kinase (ATP), EC 2.7.1.49
   4-Amino-5-hydroxymethyl-2-methylpyrimidine + ATP => 4-Amino-2-methyl-5-phosphomethylpyrimidine + ADP + H+  (cytosol)
   Genes: BMB171_RS03855

3. phosphomethylpyrimidine kinase, EC 2.7.4.7
   4-Amino-2-methyl-5-phosphomethylpyrimidine + ATP => 2-Methyl-4-amino-5-hydroxymethylpyrimidine diphosphate + ADP  (cytosol)
   Genes: 714359.3.678_18.peg

4. thiamine-phosphate diphosphorylase, EC 2.5.1.3
   2-Methyl-4-amino-5-hydroxymethylpyrimidine diphosphate + 4-Methyl-5-(2-phosphoethyl)-thiazole + H+ => Diphosphate + Thiamin monophosphate  (cytosol)
   Genes: BMB171_RS02210

5. Thiamine-phosphate diphosphorylase
   2-Methyl-4-amino-5-hydroxymethylpyrimidine diphosphate + 4-Methyl-5-[2-(phosphonooxy)ethyl]-1,3-thiazole-2-carboxylate + 2 H+ <=> CO2 + Diphosphate + Thiamin monophosphate  (cytosol)
   Genes: 714359.3.386_5.peg

6. 4-amino-2-methyl-5-phosphomethylpyrimidine synthetase
   5-amino-1-(5-phospho-D-ribosyl)imidazole + H2O + NAD+ => 4-Amino-2-methyl-5-phosphomethylpyrimidine + 2 Formate + 3 H+ + NADH  (cytosol)

7. 4-amino-2-methyl-5-phosphomethylpyrimidine synthetase
   5-amino-1-(5-phospho-D-ribosyl)imidazole + S-Adenosyl-L-methionine => 4-Amino-2-methyl-5-phosphomethylpyrimidine + carbon monoxide + 5-Deoxyadenosine + Formate + 2 H+ + L-methionine  (cytosol)
   Genes: 714359.3.5153_16.peg

8. Glycine oxidase, EC 1.4.3.19
   Glycine + O2 => Hydrogen peroxide + Iminoglycine  (cytosol)
   Genes: 714359.3.674.peg

9. Thiazole synthase
   1-deoxy-D-xylulose 5-phosphate + Iminoglycine + Thiocarboxy-[ThiS protein] <=> 2-[(2R,5Z)-2-Carboxy-4-methylthiazol-5(2H)-ylidene]ethyl phosphate + 2 H2O + H+ + [ThiS protein]  (cytosol)
   Genes: 714359.3.676.peg

10. Glycine oxidase, EC 1.4.3.19, 1.4.3.3
   Glycine + H2O + O2 => glyoxylate + Hydrogen peroxide + Ammonium  (cytosol)
   Genes: BMB171_RS03835

11. tRNA uracil 4-sulfurtransferase
   Adenylyl-[ThiS protein] + S-sulfanylcysteine-[IscS protein] + NADPH <=> AMP + HS-[IscS protein] + NADP+ + Thiocarboxy-[ThiS protein]  (cytosol)
   Genes: 714359.3.4588_21.peg

12. thiazole phosphate synthesis
   ATP + L-cysteine + 1-deoxy-D-xylulose 5-phosphate + L-tyrosine => 4-Hydroxy-benzyl alcohol + 4-Methyl-5-(2-phosphoethyl)-thiazole + L-alanine + AMP + CO2 + H2O + H+ + Diphosphate  (cytosol)
   Genes: BMB171_RS03840 and unknown gene and (BMB171_RS22095 or BMB171_RS21930) and unknown gene and BMB171_RS03845 and BMB171_RS03850

13. Thiamin Pyrophosphokinase (Ec 2.7.6.2)
   ATP + Thiamin => AMP + H+ + Thiamine diphosphate  (cytosol)
   Genes: BMB171_RS19130

14. thiaminase, EC 3.5.99.2
   H2O + Thiamin => 4-Amino-5-hydroxymethyl-2-methylpyrimidine + 4-Methyl-5-(2-hydroxyethyl)-thiazole + H+  (cytosol)
   Genes: BMB171_RS12705

15. hydroxyethylthiazole kinase, EC 2.7.1.50
   4-Methyl-5-(2-hydroxyethyl)-thiazole + ATP => 4-Methyl-5-(2-phosphoethyl)-thiazole + ADP + H+  (cytosol)
   Genes: BMB171_RS02205

Genes: BMB171_RS26070, 714359.3.5153_16.peg, 714359.3.676.peg, 714359.3.674.peg, BMB171_RS03835, BMB171_RS02205, BMB171_RS03855, 714359.3.678_18.peg, 714359.3.4588_21.peg, BMB171_RS03840, BMB171_RS22095, BMB171_RS21930, BMB171_RS03845, BMB171_RS03850, BMB171_RS19130, BMB171_RS12705, BMB171_RS02210, 714359.3.386_5.peg

Subsystem: Thiamine metabolism